bin_019 (David-Lee86/min-com-choc): Reactions with no subsystem (part 4 of 7)
Organism: an organism or community that the file does not name
1061 reactions and 1007 genes.

561. RXN-22723
   β-D-tagatopyranose ⇌ keto-D-tagatose  (cytosol)

562. RXN-14810
   D-tagatofuranose ⇌ keto-D-tagatose  (cytosol)

563. 3-methyladenine DNA glycosylase II
   an alkylated DNA + H2O → a DNA containing an apurinic/apyrimidinic site + an alkylated nucleobase  (cytosol)
   Genes: bin_019_contig1_120614_122131_+

564. IgA protease
   an immunoglobulin A + H2O → fragments of immunoglobulin A  (cytosol)
   Genes: (bin_019_contig31_43227_44069_-) or (bin_019_contig31_44306_46687_-)

565. RXN-19022
   γ-L-glutamyl 5-phosphate → 5-oxo-L-proline + phosphate + H+  (cytosol)

566. RXN0-6525
   mutated tRNA + H2O → a nucleoside 5'-monophosphate  (cytosol)
   Genes: bin_019_contig15_283445_285379_+

567. Exoribonuclease II
   RNase II degradation substrate mRNA + H2O → a nucleoside 5'-monophosphate  (cytosol)
   Genes: bin_019_contig15_283445_285379_+

568. RXN0-6524
   RNase II poly-A substrate mRNA + H2O → RNase II substrate with no poly-A tail + AMP  (cytosol)
   Genes: bin_019_contig15_283445_285379_+

569. 3.4.11.1-RXN
   a peptide with an N-terminal Xaa-L-proline + H2O → a proteinogenic amino acid + a peptide with an N-terminal L-proline + H+  (cytosol)
   Genes: (bin_019_contig8_148605_149933_-) or (bin_019_contig31_39215_40726_-)

570. RXN-22388
   dihydrogen phosphate ⇌ phosphate + H+  (cytosol)

571. alpha-amylase
   a long-linear α-D-glucan + H2O → a linear malto-oligosaccharide  (cytosol)
   Genes: bin_019_contig20_224542_227679_-

572. 2-chloroacrylate reductase
   (S)-2-chloropropanoate + H2O → (R)-lactate + chloride + H+  (cytosol)
   Genes: bin_019_contig16_68906_69607_+

573. RXN-16330
   protoporphyrin IX + 6 H+ + 6 e- → protoporphyrinogen IX  (cytosol)

574. ATP:D-ribulose 5-phosphotransferase
   ATP + ribulose ⇌ ADP + L(or D)-ribulose 5-phosphate + H+  (cytosol)
   Genes: bin_019_contig26_115750_117462_-

575. (1->4)-alpha-D-glucan:(1->4)-alpha-D-glucan 4-alpha-D-glycosyltransferase
   an α-limit dextrin ⇌ a α-limit dextrin with short branches  (cytosol)
   Genes: (bin_019_contig31_389103_390425_-) or (bin_019_contig31_390644_391189_-)

576. RXN-22738
   α-D-galactopyranose ⇌ D-Tagatose  (cytosol)
   Genes: bin_019_contig26_114237_115739_-

577. RXN0-6576
   S-adenosyl-L-methionine + tellurite → methanetelluronate + S-adenosyl-L-homocysteine  (cytosol)
   Genes: bin_019_contig19_56840_57463_+

578. L-idonate 2-dehydrogenase
   L-idonate + NADP+ → 5-dehydro-D-gluconate + NADPH + H+  (cytosol)
   Genes: (bin_019_contig31_339572_340285_+) or (bin_019_contig31_339237_339698_+)

579. 3.2.1.52-RXN
   an N-acetyl-β-D-hexosaminide + H2O → an N-acetyl-β-D-hexosamine + an alcohol  (cytosol)
   Genes: (bin_019_contig20_209546_210262_-) or (bin_019_contig1_159074_161845_-) or (bin_019_contig20_210313_210588_-)

580. 2',3'-cyclic-nucleotide 3'-phosphodiesterase
   adenosine 2',3'-cyclic monophosphate + H2O → H+ + adenosine 2'-monophosphate  (cytosol)
   Genes: bin_019_contig11_23627_23923_-

581. 2',3'-cyclic-nucleotide 3'-phosphodiesterase
   a ribonucleoside 2',3'-cyclic phosphate + H2O → a ribonucleoside 2'-phosphate + H+  (cytosol)
   Genes: bin_019_contig11_23627_23923_-

582. 2',3'-cyclic-nucleotide 3'-phosphodiesterase
   guanosine 2',3'-cyclic monophosphate + H2O → H+ + guanosine 2'-monophosphate  (cytosol)
   Genes: bin_019_contig11_23627_23923_-

583. 2',3'-cyclic-nucleotide 3'-phosphodiesterase
   cytidine 2',3'-cyclic monophosphate + H2O → H+ + cytidine 2'-monophosphate  (cytosol)
   Genes: bin_019_contig11_23627_23923_-

584. RXN-21432
   N-acetyl-β-D-glucosaminyl-(1 → 4)-N-acetyl-β-D-muramate + H2O → N-acetyl-β-D-glucosamine + N-acetyl-D-muramate  (cytosol)
   Genes: (bin_019_contig20_209546_210262_-) or (bin_019_contig1_159074_161845_-) or (bin_019_contig20_210313_210588_-)

585. 2',3'-cyclic-nucleotide 3'-phosphodiesterase
   uridine 2'3'-cyclic monophosphate + H2O → H+ + uridine 2'-monophosphate  (cytosol)
   Genes: bin_019_contig11_23627_23923_-

586. RXN-22612
   a peptidoglycan (L. plantarum) + H2O → a peptidoglycan with N-acetyl-β-D-glucosamine at the reducing end (L. plantarum) + a peptidoglycan with N-acetylmuramoyl-pentadepsipeptide at the non-reducing end (L. plantarum)  (cytosol)
   Genes: (bin_019_contig20_209546_210262_-) or (bin_019_contig1_159074_161845_-) or (bin_019_contig20_210313_210588_-)

587. RXN-22591
   a peptidoglycan + H2O → a peptidoglycan with N-acetyl-β-D-glucosamine at the reducing end + a peptidoglycan with N-acetylmuramoyl-pentapeptide at the non-reducing end  (cytosol)
   Genes: (bin_019_contig20_209546_210262_-) or (bin_019_contig1_159074_161845_-) or (bin_019_contig20_210313_210588_-)

588. RXN-20786
   UDP-2-N-[(3R)-3-hydroxydodecanoyl]-3-O-[(3R)-3-hydroxydecanoyl]-α-D-glucosamine + H2O → lipid X (P. putida) + UMP + 2 H+  (cytosol)
   Genes: (bin_019_contig18_17893_18102_-) or (bin_019_contig18_18189_18572_-)

589. RXN-20785
   lipid X (P. putida) + UDP-2-N-[(3R)-3-hydroxydodecanoyl]-3-O-[(3R)-3-hydroxydecanoyl]-α-D-glucosamine → lipid A disaccharide (P. putida) + UDP + H+  (cytosol)
   Genes: bin_019_contig6_16422_17090_-

590. RXN-20784
   lipid A disaccharide (P. putida) + ATP → lipid IVA (P. putida) + ADP + H+  (cytosol)
   Genes: (bin_019_contig9_22646_22981_-) or (bin_019_contig9_22003_22524_-)

591. Pus9p
   a uridine32 in tRNA → a pseudouridine32 in tRNA  (cytosol)
   Genes: (bin_019_contig20_159265_159966_-) or (bin_019_contig16_143781_144434_-)

592. 3 tRNase
   a tRNA precursor + H2O → mature tRNA + a single-stranded oligoribonucleotide  (cytosol)
   Genes: bin_019_contig25_62735_63643_+

593. RXN-14455
   Cu+ [cytosol] + ATP [cytosol] + H2O [cytosol] → Cu+ [extracellular] + ADP [cytosol] + phosphate [cytosol] + H+ [cytosol]
   Genes: bin_019_contig18_10980_13529_-

594. L-Pipecolate:NADP+ 2-oxidoreductase
   1-piperideine-2-carboxylate + NADPH + 2 H+ → L-pipecolate + NADP+  (cytosol)
   Genes: (bin_019_contig31_358927_359589_-) or (bin_019_contig31_358580_358891_-)

595. LDP-Glc
   a [lipoyl-carrier protein]-N6-[(R)-dihydrolipoyl]-L-lysine + NAD+ → a [lipoyl-carrier protein]-N6-[(R)-lipoyl]-L-lysine + NADH + H+  (cytosol)
   Genes: bin_019_contig11_1962_3389_+

596. RXN-21238
   NAD+ [extracellular] + H+ [extracellular] + 2 e- [cytosol] → NADH [extracellular]

597. RXN-7719
   an [apo BCAA dehydrogenase E2 protein] N6-dihydrolipoyl-L-lysine + NAD+ ⇌ a [BCAA dehydrogenase E2 protein] N6-lipoyl-L-lysine + NADH + H+  (cytosol)
   Genes: bin_019_contig11_1962_3389_+

598. vectoral H+ export
   4 H+ [cytosol] → 4 H+ [extracellular]

599. RXN0-5248
   NAD+ + H+ + 2 e- → NADH  (cytosol)

600. RXN-20717
   β-citryl-L-glutamate + H2O → L-glutamate + citrate  (cytosol)
   Genes: bin_019_contig15_786419_786985_-

601. aconitate hydratase, putative / citrate hydro-lyase/aconitase, putative
   citrate ⇌ D-threo-isocitrate  (cytosol)
   Genes: (bin_019_contig11_6873_9521_+) or (bin_019_contig15_290434_292743_-) or (bin_019_contig15_292740_293090_-)

602. isocitrate dehydrogenase (NADP+)
   D-threo-isocitrate + NADP+ ⇌ oxalosuccinate + NADPH + H+  (cytosol)

603. 68000-M signalpeptide hydrolase
   an oligopeptide + H2O → 2 a peptide  (cytosol)
   Genes: bin_019_contig15_387250_389373_-

604. RXN-14986
   3-ethylmalate + NAD+ → 2-oxovalerate + CO2 + NADH  (cytosol)
   Genes: bin_019_contig16_159426_160517_-

605. 3-isopropylmalate dehydrogenase
   (2R,3S)-3-isopropylmalate + NAD+ → 4-methyl-2-oxopentanoate + CO2 + NADH  (cytosol)
   Genes: bin_019_contig16_159426_160517_-

606. 3-(7'-methylthio)heptylmalate oxidoreductase (decarboxylating)
   3-[(7'-methylsulfanyl)heptyl]malate + NAD+ → 10-(methylsulfanyl)-2-oxodecanoate + CO2 + NADH  (cytosol)
   Genes: bin_019_contig16_159426_160517_-

607. 3-(4'-methylthio)butylmalate oxidoreductase (decarboxylating)
   3-[(4'-methylsulfanyl)butyl]malate + NAD+ → 7-(methylsulfanyl)-2-oxoheptanoate + CO2 + NADH  (cytosol)
   Genes: bin_019_contig16_159426_160517_-

608. 3-(5'-methylthio)pentylmalate oxidoreductase (decarboxylating)
   3-[(5'-methylsulfanyl)pentyl]malate + NAD+ → 8-(methylsulfanyl)-2-oxooctanoate + CO2 + NADH  (cytosol)
   Genes: bin_019_contig16_159426_160517_-

609. 3-(6'-methylthio)hexylmalate oxidoreductase (decarboxylating)
   3-[(6'-methylsulfanyl)hexyl]malate + NAD+ → 9-(methylsulfanyl)-2-oxononanoate + CO2 + NADH  (cytosol)
   Genes: bin_019_contig16_159426_160517_-

610. ATP:2-amino-4-hydroxy-6-hydroxymethyl-7,8-dihydropteridine
   6-(hydroxymethyl)-7,8-dihydropterin + ATP → H+ + (7,8-dihydropterin-6-yl)methyl diphosphate + AMP  (cytosol)
   Genes: bin_019_contig11_19096_19575_-

611. RXN-15733
   6-[1-hydroxyethyl]-7-methyl-7,8-dihydropterin + ATP ⇌ [1-(2-amino-7-methyl-4-oxo-7,8-dihydro-3H-pteridin-6-yl)]ethyl diphosphate + AMP + H+  (cytosol)
   Genes: bin_019_contig11_19096_19575_-

612. 3-(3'-methylthio)propylmalate oxidoreductase (decarboxylating)
   3-[(3'-methylsulfanyl)propyl]malate + NAD+ → 6-(methylsulfanyl)-2-oxohexanoate + CO2 + NADH  (cytosol)
   Genes: bin_019_contig16_159426_160517_-

613. RXN-18208
   3-[(3'-methylsulfanyl)propyl]malate + NAD+ ⇌ 3-carboxy-6-(methylsulfanyl)-2-oxohexanoate + NADH + H+  (cytosol)

614. RXN-18209
   3-carboxy-6-(methylsulfanyl)-2-oxohexanoate + H+ → 6-(methylsulfanyl)-2-oxohexanoate + CO2  (cytosol)

615. N-ethylmaleimide reductase
   N-ethylmaleimide + NADPH + H+ → N-ethylsuccinimide + NADP+  (cytosol)
   Genes: bin_019_contig13_30130_31287_-

616. RXN-18206
   3-[(4'-methylsulfanyl)butyl]malate + NAD+ ⇌ 3-carboxy-7-(methylsulfanyl)-2-oxoheptanoate + NADH + H+  (cytosol)

617. RXN-18207
   3-carboxy-7-(methylsulfanyl)-2-oxoheptanoate + H+ → 7-(methylsulfanyl)-2-oxoheptanoate + CO2  (cytosol)

618. RXN-15635
   5,10-methylene-tetrahydromethanopterin + 3-methyl-2-oxobutanoate + H2O ⇌ 2-dehydropantoate + tetrahydromethanopterin  (cytosol)
   Genes: bin_019_contig11_18201_18995_-

619. RXN-22913
   2-dehydropantoate + NADH + H+ → (S)-pantoate + NAD+  (cytosol)
   Genes: (bin_019_contig19_68296_68715_+) or (bin_019_contig19_68768_69187_+) or (bin_019_contig15_869531_870457_+) or (bin_019_contig7_851_1345_+) or (bin_019_contig7_429_836_+)

620. RXN-18204
   3-[(5'-methylsulfanyl)pentyl]malate + NAD+ ⇌ 3-carboxy-8-(methylsulfanyl)-2-oxooctanoate + NADH + H+  (cytosol)

621. RXN-18205
   3-carboxy-8-(methylsulfanyl)-2-oxooctanoate + H+ → 8-(methylsulfanyl)-2-oxooctanoate + CO2  (cytosol)

622. RXN-18392
   2-dehydro-3-deoxy-D-octonate ⇌ 3-deoxy-α-D-manno-2-octulosonate  (cytosol)

623. RXN-18202
   3-[(6'-methylsulfanyl)hexyl]malate + NAD+ ⇌ 3-carboxy-9-(methylsulfanyl)-2-oxononanoate + NADH + H+  (cytosol)

624. RXN-18203
   3-carboxy-9-(methylsulfanyl)-2-oxononanoate + H+ → 9-(methylsulfanyl)-2-oxononanoate + CO2  (cytosol)

625. RXN-18200
   3-[(7'-methylsulfanyl)heptyl]malate + NAD+ ⇌ 3-carboxy-10-(methylsulfanyl)-2-oxodecanoate + NADH + H+  (cytosol)

626. RXN-18201
   3-carboxy-10-(methylsulfanyl)-2-oxodecanoate + H+ → 10-(methylsulfanyl)-2-oxodecanoate + CO2  (cytosol)

627. RXN-18210
   3-ethylmalate + NAD+ ⇌ 3-ethyl-2-oxosuccinate + NADH + H+  (cytosol)

628. RXN-18211
   3-ethyl-2-oxosuccinate + H+ → 2-oxovalerate + CO2  (cytosol)

629. 4-carboxymethylenebut-2-en-4-olide lactonohydrolase
   trans-dienelactone + H2O → H+ + 2-maleylacetate  (cytosol)
   Genes: bin_019_contig25_248863_249651_-

630. rxn02746
   3-hydroxy-cis,cis-muconate ⇌ 2-maleylacetate  (cytosol)

631. rxn03801
   2-chloro-cis-dienelactone + H2O → H+ + 2-chloromaleylacetate  (cytosol)
   Genes: bin_019_contig25_248863_249651_-

632. RXN-9887
   5-chloro-trans-dienelactone + H2O → 5-chloromaleylacetate + H+  (cytosol)
   Genes: bin_019_contig25_248863_249651_-

633. RXN-18364
   (2Z,4Z)-2-chloro-3-hydroxyhexa-2,4-dienedioate ⇌ 5-chloromaleylacetate  (cytosol)

634. 8-OH-5dFl:NADPH oxidoreductase
   a reduced factor 420 + NADP+ ⇌ an oxidized factor 420 + NADPH + H+  (cytosol)
   Genes: (bin_019_contig20_270276_270938_-) or (bin_019_contig15_548019_548642_-) or (bin_019_contig25_156543_157280_+)

635. R4-RXN
   an organic hydroperoxide + NADH + H+ → an alcohol + H2O + NAD+  (cytosol)
   Genes: (bin_019_contig19_45528_46151_+) or (bin_019_contig15_264426_264929_+) or (bin_019_contig7_19743_20345_+) or (bin_019_contig15_944789_945352_-)

636. ATP phosphohydrolase (polyamine-importing)
   a polyamine [extracellular] + H2O [cytosol] + ATP [cytosol] → a polyamine [cytosol] + phosphate [cytosol] + ADP [cytosol] + H+ [cytosol]
   Genes: (bin_019_contig20_190874_191998_+) or (bin_019_contig31_355025_355291_-) or (bin_019_contig15_52502_53548_+) or (bin_019_contig31_354204_354980_-)

637. Spermidine-ABC transport
   ATP [cytosol] + spermidine [extracellular] + H2O [cytosol] → ADP [cytosol] + phosphate [cytosol] + spermidine [cytosol] + H+ [cytosol]
   Genes: (bin_019_contig20_190874_191998_+) or (bin_019_contig31_355025_355291_-) or (bin_019_contig15_52502_53548_+) or (bin_019_contig31_354204_354980_-)

638. Putrescine-ABC transport
   ATP [cytosol] + putrescine [extracellular] + H2O [cytosol] → ADP [cytosol] + phosphate [cytosol] + putrescine [cytosol] + H+ [cytosol]
   Genes: (bin_019_contig20_190874_191998_+) or (bin_019_contig31_355025_355291_-) or (bin_019_contig15_52502_53548_+) or (bin_019_contig31_354204_354980_-)

639. DIENELACHYDRO-RXN
   2-chloro-trans-dienelactone + H2O → 2-chloromaleylacetate + H+  (cytosol)
   Genes: bin_019_contig25_248863_249651_-

640. RXN-20691
   a reduced + NAD+ → an oxidized + NADH + H+  (cytosol)

641. alanine-phenylalanine-proline arylamidase
   a tripeptide + H2O → a proteinogenic amino acid + a dipeptide  (cytosol)
   Genes: bin_019_contig20_189366_190631_-

642. MDP
   H2O + a dipeptide → 2 a proteinogenic amino acid  (cytosol)
   Genes: (bin_019_contig15_39067_39540_+) or (bin_019_contig15_39585_40040_+)

643. RXN-22497
   2-amino-2'-deoxy-N6-[(2S)-succino]adenylate → dZMP + fumarate  (cytosol)
   Genes: bin_019_contig20_184519_185889_+

644. RXN-22498
   ATP + dZMP → ADP + dZDP  (cytosol)
   Genes: bin_019_contig22_16765_17469_+

645. 4-carboxymethylenebut-2-en-4-olide lactonohydrolase
   2,5-dichloro-trans-dienelactone + H2O → 2,5-dichloromaleylacetate + H+  (cytosol)
   Genes: bin_019_contig25_248863_249651_-

646. RXN-11196
   D-proline + a ubiquinone → 1-pyrroline-2-carboxylate + a ubiquinol + H+  (cytosol)
   Genes: bin_019_contig15_349686_350984_-

647. L-proline:NADP+ 2-oxidoreductase
   1-pyrroline-2-carboxylate + NADPH + 2 H+ → L-proline + NADP+  (cytosol)
   Genes: (bin_019_contig31_358927_359589_-) or (bin_019_contig31_358580_358891_-)

648. Quorum-quenching N-acyl-homoserine lactonase
   HAI-1 + H2O → H+ + N-(3-hydroxybutanoyl)-L-homoserine  (cytosol)
   Genes: bin_019_contig15_690666_691214_-

649. AHL lactonase
   an N-acyl-L-homoserine lactone + H2O → an N-acyl-L-homoserine + H+  (cytosol)
   Genes: bin_019_contig15_690666_691214_-

650. 4-Carboxymethylenebut-2-en-4-olide lactonohydrolase
   cis-dienelactone + H2O → 2-maleylacetate + H+  (cytosol)
   Genes: bin_019_contig25_248863_249651_-

651. tRNA m6t6A37 methyltransferase
   S-adenosyl-L-methionine + an N6-L-threonylcarbamoyladenine37 in tRNA → an N6-methyl-threonylcarbamoyladenosine 37 in tRNA + S-adenosyl-L-homocysteine + H+  (cytosol)
   Genes: bin_019_contig6_5129_5836_+

652. 3-isopropylmalate dehydratase
   (2R,3S)-3-isopropylmalate ⇌ (2S)-2-isopropylmalate  (cytosol)
   Genes: (bin_019_contig16_158022_159422_-) or (bin_019_contig16_157406_158011_-)

653. RXN-20690
   a [lipoyl-carrier protein]-N6-[(R)-dihydrolipoyl]-L-lysine + an organic hydroperoxide → a [lipoyl-carrier protein]-N6-[(R)-lipoyl]-L-lysine + H2O + an alcohol  (cytosol)
   Genes: (bin_019_contig19_45528_46151_+) or (bin_019_contig15_264426_264929_+) or (bin_019_contig7_19743_20345_+) or (bin_019_contig15_944789_945352_-)

654. N-Benzoylglycine amidohydrolase
   H2O + hippurate → glycine + benzoate  (cytosol)
   Genes: (bin_019_contig15_89217_90392_+) or (bin_019_contig21_104366_105535_-)

655. RXN-3945
   isatinate + H+ → O-aminobenzaldehyde + CO2  (cytosol)
   Genes: bin_019_contig15_759792_761486_-

656. RXN-13747
   (1Z,3Z)-4-hydroxybuta-1,3-diene-1,2,4-tricarboxylate → (1E,3E)-4-hydroxybuta-1,3-diene-1,2,4-tricarboxylate  (cytosol)

657. 2,4-dienoyl-CoA reductase (NADPH)
   a (2E,4E)-2,4-dienoyl-CoA + NADPH + H+ → a (2E)-2-enoyl-CoA + NADP+  (cytosol)
   Genes: (bin_019_contig16_14134_14703_-) or (bin_019_contig16_14520_15809_-)

658. RXN-20995
   a (2E,4Z)-2,4-dienoyl-CoA + NADPH + H+ → a (2E)-2-enoyl-CoA + NADP+  (cytosol)
   Genes: (bin_019_contig16_14134_14703_-) or (bin_019_contig16_14520_15809_-)

659. 2,4-dienoyl-CoA reductase (NADPH)
   (2E,4Z)-deca-2,4-dienoyl-CoA + NADPH + H+ → (2E)-dec-2-enoyl-CoA + NADP+  (cytosol)
   Genes: (bin_019_contig16_14134_14703_-) or (bin_019_contig16_14520_15809_-)

660. RXN-12730
   seleno-L-homocysteine + 5-methyltetrahydropteroyl tri-L-glutamate → L-selenomethionine + tetrahydropteroyl tri-L-glutamate  (cytosol)
   Genes: (bin_019_contig19_89009_89239_+) or (bin_019_contig25_244785_247055_+) or (bin_019_contig19_89311_90033_+) or (bin_019_contig7_25655_26806_-)

661. RXN-9985
   a β-D-fructofuranoside + H2O → β-D-fructofuranose + a glycoside  (cytosol)
   Genes: bin_019_contig18_106385_107818_+

662. RXN0-3241
   β-aspartyl dipeptide + H2O → L-aspartate + a proteinogenic amino acid  (cytosol)
   Genes: (bin_019_contig31_266779_267057_-) or (bin_019_contig31_267230_267760_-)

663. L-Aspartate:ammonia ligase (AMP-forming)
   ATP + L-aspartate + ammonia → diphosphate + AMP + L-asparagine  (cytosol)

664. amino-acid racemase
   L-asparagine ⇌ D-asparagine  (cytosol)
   Genes: (bin_019_contig25_219758_220582_+) or (bin_019_contig31_364342_364791_-)

665. aspartate-ammonia ligase
   ATP + L-aspartate + ammonium → diphosphate + AMP + L-asparagine + H+  (cytosol)
   Genes: (bin_019_contig1_172407_173321_+) or (bin_019_contig18_141265_142929_-)

666. beta-aspartyl dipeptidase
   a [peptide] with N-terminal β aspartate + H2O → L-aspartate + a peptide  (cytosol)
   Genes: (bin_019_contig31_266779_267057_-) or (bin_019_contig31_267230_267760_-)

667. 3.4.11.1-RXN
   a carboxypeptidase Taq substrate + H2O → a proteinogenic amino acid + a peptide  (cytosol)
   Genes: bin_019_contig15_247184_248668_+

668. 4-amino-4-deoxy-L-arabinose lipid A transferase
   4-amino-4-deoxy-α-L-arabinopyranosyl ditrans,octacis-undecaprenyl phosphate + α-Kdo-(2->4)-α-Kdo-(2->6)-lipid IVA (E. coli) → 4'-α-L-Ara4N-α-Kdo-(2->4)-α-KDO-(2->6)-lipid IVA + di-trans,octa-cis-undecaprenyl phosphate  (cytosol)
   Genes: (bin_019_contig19_14403_14912_+) or (bin_019_contig19_14921_16051_+)

669. Dihydrolipoamide S-acetyltransferase
   CoA + a [pyruvate dehydrogenase E2 protein] N6-S-acetyldihydrolipoyl-L-lysine → acetyl-CoA + a [pyruvate dehydrogenase E2 protein] N6-dihydrolipoyl-L-lysine  (cytosol)
   Genes: (bin_019_contig15_104477_105193_-) or (bin_019_contig11_3_1394_+) or (bin_019_contig11_1306_1707_+)

670. RXN0-1132
   a [pyruvate dehydrogenase E2 protein] N6-dihydrolipoyl-L-lysine + NAD+ → a [pyruvate dehydrogenase E2 protein] N6-lipoyl-L-lysine + NADH + H+  (cytosol)
   Genes: bin_019_contig11_1962_3389_+

671. P1,P4-Bis(5'-nucleosyl)-tetraphosphate nucleotidebisphosphohydrolase
   H2O + P1,P4-bis(5'-adenosyl) tetraphosphate ⇌ 2 H+ + 2 ADP  (cytosol)
   Genes: bin_019_contig16_135943_136767_-

672. azobenzene reductase
   4-dimethylaminophenylazobenzene + 2 NADPH + 2 H+ → N,N-dimethyl-1,4-phenylenediamine + aniline + 2 NADP+  (cytosol)
   Genes: bin_019_contig15_254634_255233_+

673. RXN-21069
   a lysophospholipid + H2O → a carboxylate + a glycerophosphodiester + H+  (cytosol)
   Genes: bin_019_contig25_240088_241050_+

674. RXN-16001
   L-allo-threonine + NADP+ → aminoacetone + CO2 + NADPH  (cytosol)
   Genes: (bin_019_contig15_229360_229836_+) or (bin_019_contig15_229851_230105_+)

675. 2-lysophosphatidylcholine acylhydrolase
   a 2-lysophosphatidylcholine + H2O → a carboxylate + sn-glycero-3-phosphocholine + H+  (cytosol)
   Genes: bin_019_contig25_240088_241050_+

676. L-allo-threonine dehydrogenase
   L-allo-threonine + NADP+ → L-2-amino-3-oxobutanoate + NADPH + H+  (cytosol)

677. L-2-amino-3-oxobutanoate decarboxylation (spontaneous)
   L-2-amino-3-oxobutanoate + H+ → aminoacetone + CO2  (cytosol)

678. RXN-19312
   a 2-lysophosphatidylethanolamine + H2O → a carboxylate + sn-glycero-3-phosphoethanolamine + H+  (cytosol)
   Genes: bin_019_contig25_240088_241050_+

679. glycerophosphorylethanolamine phosphodiesterase
   sn-glycero-3-phosphoethanolamine + H2O → sn-glycerol 3-phosphate + ethanolamine + H+  (cytosol)
   Genes: bin_019_contig12_40851_41594_+

680. RXN-15035
   1-(oleoyl)-sn-glycero-3-phosphoethanolamine + H2O → sn-glycero-3-phosphoethanolamine + oleate + H+  (cytosol)
   Genes: bin_019_contig25_240088_241050_+

681. lysozyme
   a peptidoglycan + H2O → a peptidoglycan with N-acetylmuramoyl-pentapeptide at the reducing end + a peptidoglycan with N-acetyl-β-D-glucosamine at the non-reducing end  (cytosol)
   Genes: bin_019_contig20_143337_143885_-

682. ferroxidase
   4 Fe2+ + 4 H+ + dioxygen → 4 Fe3+ + 2 H2O  (cytosol)
   Genes: (bin_019_contig25_219053_219421_-) or (bin_019_contig11_12428_12925_+) or (bin_019_contig11_12952_14091_+)

683. mandelamide hydrolase
   H2O + (R)-mandelamide ⇌ ammonium + (R)-mandelate  (cytosol)
   Genes: bin_019_contig31_270128_271324_-

684. 2-oxo-3-phenylpropanoate dioxygenase
   3-phenyl-2-oxopropanoate + dioxygen → (2-hydroxyphenyl)acetate + CO2  (cytosol)
   Genes: (bin_019_contig25_26395_27153_+) or (bin_019_contig18_81875_82699_+)

685. RXN-20913
   a 1-palmitoyl-2-acyl-phosphatidylserine + lipid A-core oligosaccharide (E. coli K-12 core type) → a hepta-acylated core oligosaccharide lipid A (E. coli K-12 type) + a 1-lysophosphatidylserine  (cytosol)
   Genes: bin_019_contig18_114057_114629_+

686. RXN1ZN3-9
   (7R,8S)-diaminononanoate + CO2 → (7R,8S)-8-amino-7-(carboxyamino)nonanoate + 2 H+  (cytosol)

687. RXN1ZN3-10
   (7R,8S)-8-amino-7-(carboxyamino)nonanoate + ATP → dethiobiotin + phosphate + ADP + H+  (cytosol)

688. PSUI
   a uridine38-40 in tRNA → a pseudouridine38-40 in tRNA  (cytosol)
   Genes: bin_019_contig21_113389_114216_+

689. RXN-20919
   1,2-dipalmitoyl-phosphatidylserine + lipid IVA (E. coli) → lipid IVB + 2-palmitoyl-sn-glycero-3-phosphoserine  (cytosol)
   Genes: bin_019_contig18_114057_114629_+

690. RXN-18393
   N-[(2S)-2-amino-2-carboxyethyl]-L-glutamate + NAD+ + H2O → 2-oxoglutarate + L-2,3-diaminopropanoate + NADH + H+  (cytosol)
   Genes: bin_019_contig15_699084_700223_-

691. RXN-11811
   ammonia + H+ ⇌ ammonium  (cytosol)

692. Dihydrofolate:NADP+ oxidoreductase
   folate + NADPH + H+ → 7,8-dihydrofolate monoglutamate + NADP+  (cytosol)
   Genes: bin_019_contig16_132028_132447_+

693. 5,6,7,8-Tetrahydrofolate:NADP+ oxidoreductase
   7,8-dihydrofolate monoglutamate + NADPH + H+ → 5,6,7,8-tetrahydrofolate + NADP+  (cytosol)
   Genes: bin_019_contig16_132028_132447_+

694. dihydropterin deaminase
   7,8-dihydropterin + H2O + H+ ⇌ 7,8-dihydrolumazine + ammonium  (cytosol)
   Genes: bin_019_contig15_227578_228900_-

695. RXN-18357
   a folate + NADPH + H+ → a 7,8-dihydrofolate + NADP+  (cytosol)
   Genes: bin_019_contig16_132028_132447_+

696. 3.4.21.92-RXN
   H2O + a protein → 2 a peptide + 2 H+  (cytosol)
   Genes: (bin_019_contig11_35129_36595_+) or (bin_019_contig14_56272_57648_+)

697. RXN-18694
   cyclic pyranopterin phosphate + 2 a thiocarboxylated [SAMP] C-terminal glycine + H2O → 2 a [SAMP] C-terminal glycine + molybdopterin + 4 H+  (cytosol)
   Genes: bin_019_contig1_95323_95787_-

698. RXN-21601
   MoO2-molybdopterin cofactor + molybdopterin + 2 GTP + 3 H+ → bis(guanylyl molybdopterin) cofactor + 2 diphosphate + H2O  (cytosol)
   Genes: (bin_019_contig23_62495_63007_+) or (bin_019_contig23_61926_62498_+)

699. RXN0-5244
   a ubiquinone + 2 H+ + 2 e- → a ubiquinol  (cytosol)

700. RXN-17518
   coproporphyrin III + Fe2+ → Fe-coproporphyrin III + 2 H+  (cytosol)
   Genes: bin_019_contig18_3592_4668_+

701. 23S rRNA (guanine1835-N2)-methyltransferase
   S-adenosyl-L-methionine + a guanine1835 in 23S rRNA → S-adenosyl-L-homocysteine + an N2-methylguanine1835 in 23S rRNA + H+  (cytosol)
   Genes: bin_019_contig16_13014_13529_+

702. RXN-9068
   sucrose + 6-kestotriose → 6,6-kestotetraose + D-glucopyranose  (cytosol)
   Genes: (bin_019_contig31_232465_233724_-) or (bin_019_contig31_234644_235243_-) or (bin_019_contig31_235378_235890_-)

703. RXN-14354
   a plant soluble heteroglycan + D-glucopyranose ⇌ a plant soluble heteroglycan + maltose  (cytosol)
   Genes: (bin_019_contig31_389103_390425_-) or (bin_019_contig31_390644_391189_-)

704. Amylomaltase (maltopentaose)
   maltohexaose + D-glucopyranose ⇌ maltopentaose + maltose  (cytosol)
   Genes: (bin_019_contig31_389103_390425_-) or (bin_019_contig31_390644_391189_-)

705. Amylomaltase (maltotetraose)
   maltopentaose + D-glucopyranose ⇌ maltotetraose + maltose  (cytosol)
   Genes: (bin_019_contig31_389103_390425_-) or (bin_019_contig31_390644_391189_-)

706. 4-α-glucosyltransferase
   a maltodextrin + D-glucopyranose ⇌ a maltodextrin + maltose  (cytosol)
   Genes: (bin_019_contig31_389103_390425_-) or (bin_019_contig31_390644_391189_-)

707. RXN-12391
   a glucan + maltotriose ⇌ a glucan + D-glucopyranose  (cytosol)
   Genes: (bin_019_contig31_389103_390425_-) or (bin_019_contig31_390644_391189_-)

708. ATP phosphohydrolase (protein-secreting)
   ATP + H2O + a supercoiled duplex DNA → ADP + phosphate + H+ + 2 a single stranded DNA  (cytosol)
   Genes: (bin_019_contig25_236825_238648_+) or (bin_019_contig26_38384_38779_+) or (bin_019_contig1_76352_76882_-) or (bin_019_contig22_21769_22728_+) or (bin_019_contig1_78228_78557_-) or (bin_019_contig20_330330_330728_-) or (bin_019_contig26_38776_39789_+) or (bin_019_contig25_222957_225119_+) or (bin_019_contig22_20957_21772_+) or (bin_019_contig15_405911_406915_-) or (bin_019_contig25_190100_192127_+) or (bin_019_contig20_330794_331438_-) or (bin_019_contig15_406924_407541_-) or (bin_019_contig15_363039_364952_-) or (bin_019_contig1_76867_78171_-) or (bin_019_contig20_331365_332381_-)

709. RXN-22239
   UDP-2-N-[(3R)-3-hydroxy-16-methylhexadecanoyl]-3-O-[(3R)-3-hydroxyhexadecanoyl]-α-D-glucosamine + H2O → lipid X (P. gingivalis) + UMP + 2 H+  (cytosol)
   Genes: (bin_019_contig18_17893_18102_-) or (bin_019_contig18_18189_18572_-)

710. RXN-22237
   lipid X (P. gingivalis) + UDP-2-N-[(3R)-3-hydroxy-15-methylhexadecanoyl]-3-O-[(3R)-3-hydroxy-13-methyltetradecanoyl]-α-D-glucosamine → lipid A disaccharide (P. gingivalis) + UDP + H+  (cytosol)
   Genes: bin_019_contig6_16422_17090_-

711. RXN-22238
   lipid A disaccharide (P. gingivalis) + ATP → lipid IVA (P. gingivalis) + ADP + H+  (cytosol)
   Genes: (bin_019_contig9_22646_22981_-) or (bin_019_contig9_22003_22524_-)

712. RXN-9758
   dimethyl(3-oxopropyl)sulfanium + H2O + NAD+ → dimethylsulfoniopropanoate + NADH + 2 H+  (cytosol)
   Genes: (bin_019_contig21_41786_42013_-) or (bin_019_contig21_40591_41208_-) or (bin_019_contig15_206096_206818_-) or (bin_019_contig21_41154_41846_-) or (bin_019_contig15_206857_207567_-)

713. RXN-8182
   glutarate semialdehyde + NADP+ + H2O ⇌ glutarate + NADPH + 2 H+  (cytosol)
   Genes: (bin_019_contig16_28473_29849_+) or (bin_019_contig15_830007_831254_+) or (bin_019_contig15_831241_831396_+) or (bin_019_contig15_692733_693047_-) or (bin_019_contig15_693191_694189_-)

714. Reduced ferredoxin:dinitrogen oxidoreductase (ATP-hydrolysing)
   2 H+ [extracellular] + 2 e- [cytosol] → H2 [extracellular]

715. beta-glucosidase
   quercetin 4'-O-β-D-glucoside + H2O → quercetin + D-glucopyranose  (cytosol)
   Genes: (bin_019_contig8_97042_97296_+) or (bin_019_contig1_80473_82848_-) or (bin_019_contig8_95906_97042_+) or (bin_019_contig16_134501_135892_+)

716. quercetin 2,3-dioxygenase
   quercetin + dioxygen → 2-protocatechuoylphloroglucinolcarboxylate + carbon monoxide  (cytosol)
   Genes: bin_019_contig12_42271_43035_+

717. S-Adenosyl-L-methionine:uroporphyrin-III C-methyltransferase
   2 S-adenosyl-L-methionine + uroporphyrinogen-III → 2 S-adenosyl-L-homocysteine + precorrin-2 + H+  (cytosol)
   Genes: (bin_019_contig3_53902_54069_-) or (bin_019_contig25_213283_214425_-) or (bin_019_contig3_54166_54732_-)

718. 23S rRNA (adenine1618-N6)-methyltransferase
   S-adenosyl-L-methionine + adenine1618 in 23S rRNA → an N6-methyladenine1618 in 23S rRNA + S-adenosyl-L-homocysteine + H+  (cytosol)
   Genes: bin_019_contig1_74310_75341_-

719. type II site-specific deoxyribonuclease
   a double stranded DNA + H2O → a double stranded DNA with 5'-terminal phosphate  (cytosol)
   Genes: bin_019_contig8_69241_70017_+

720. amino-acid racemase
   L-leucine ⇌ D-leucine  (cytosol)
   Genes: (bin_019_contig25_219758_220582_+) or (bin_019_contig31_364342_364791_-)

721. zinc D-Ala-D-Ala carboxypeptidase
   a β-D-GlcNAc-(1→4)-N-acetyl-1,6-anhydromuramyl-pentapeptide + H2O → a GlcNAc-1,6-anhydro-MurNAc-tetrapeptide + D-alanine  (cytosol)
   Genes: bin_019_contig31_201774_202358_-

722. RXN-18510
   roseoflavin + ATP → roseoflavin 5'-phosphate + ADP + H+  (cytosol)
   Genes: (bin_019_contig16_117708_118298_+) or (bin_019_contig16_117376_117588_+)

723. RXN-18511
   roseoflavin 5'-phosphate + ATP + H+ → roseoflavin adenine dinucleotide + diphosphate  (cytosol)
   Genes: (bin_019_contig16_117708_118298_+) or (bin_019_contig16_117376_117588_+)

724. D-Ala-D-Ala dipeptidase
   D-alanyl-D-alanine + H2O → 2 D-alanine  (cytosol)
   Genes: bin_019_contig31_201774_202358_-

725. Quorum-quenching N-acyl-homoserine lactonase
   PAI-1-2 + H2O → H+ + N-(butyryl)-L-homoserine  (cytosol)
   Genes: bin_019_contig15_690666_691214_-

726. peptidoglycan L,D-transpeptidase
   a nascent peptidoglycan (E. faecium, tetrapeptide) + a peptidoglycan internal segment (E. faecium, tetrapeptide) + H+ → a peptidoglycan tetramer with an L,D cross-link (Enterococcus faecium) + D-alanine  (cytosol)
   Genes: (bin_019_contig9_9815_11659_-) or (bin_019_contig1_87404_88495_+) or (bin_019_contig18_121503_123407_-)

727. Quorum-quenching N-acyl-homoserine lactonase
   PAI-1 + H2O → H+ + N-(3-oxododecanoyl)-L-homoserine  (cytosol)
   Genes: bin_019_contig15_690666_691214_-

728. ATP pyrophosphate-lyase (cyclizing)
   ATP → cyclic-AMP + diphosphate  (cytosol)
   Genes: (bin_019_contig25_217286_219007_+) or (bin_019_contig25_216444_217229_+)

729. Adenosine 3',5'-phosphate 5'-nucleotidohydrolase
   cyclic-AMP + H2O → H+ + AMP  (cytosol)
   Genes: (bin_019_contig26_190443_190946_+) or (bin_019_contig26_190952_191278_+)

730. protein disulfide isomerase
   a protein with incorrect disulfide bonds → a protein with correct disulfide bonds  (cytosol)
   Genes: (bin_019_contig26_191938_192405_-) or (bin_019_contig19_46703_47419_+) or (bin_019_contig16_114229_114447_+) or (bin_019_contig21_85965_86522_+) or (bin_019_contig16_114550_115287_+) or (bin_019_contig26_193346_193672_-) or (bin_019_contig23_59889_60515_-) or (bin_019_contig19_46338_46760_+) or (bin_019_contig26_192423_193085_-) or (bin_019_contig8_130484_131167_-) or (bin_019_contig19_47416_47838_+)

731. Quorum-quenching N-acyl-homoserine lactonase
   VAI-1-2 + H2O → H+ + N-(octanoyl)-L-homoserine  (cytosol)
   Genes: bin_019_contig15_690666_691214_-

732. cysteine-type carboxypeptidase
   a cathepsin X substrate + H2O → a peptide + an L-amino acid  (cytosol)
   Genes: (bin_019_contig9_9815_11659_-) or (bin_019_contig1_87404_88495_+)

733. RXN-21526
   a holo-[hydroxymethylbilane synthase] + porphobilinogen → a holo [hydroxymethylbilane synthase] ES intermediate + ammonium  (cytosol)

734. RXN-21527
   a holo [hydroxymethylbilane synthase] ES intermediate + porphobilinogen → a [hydroxymethylbilane synthase] ES2 intermediate + ammonium  (cytosol)

735. aminopeptidase
   an aminopeptidase substrate + H2O → a peptide + a proteinogenic amino acid + 2 H+  (cytosol)
   Genes: (bin_019_contig9_1046_2533_-) or (bin_019_contig31_39215_40726_-) or (bin_019_contig11_40909_41664_-) or (bin_019_contig9_3_1019_-) or (bin_019_contig8_148605_149933_-) or (bin_019_contig20_189366_190631_-) or (bin_019_contig27_123891_125123_+)

736. RXN-9987
   UDP-N-acetyl-α-D-glucosamine + H2O → N-acetyl-α-D-mannosamine + UDP + H+  (cytosol)
   Genes: bin_019_contig25_199284_200453_+

737. Quorum-quenching N-acyl-homoserine lactonase
   VAI-1 + H2O → H+ + N-(3-oxohexanoyl)-L-homoserine  (cytosol)
   Genes: bin_019_contig15_690666_691214_-

738. RXN0-1241
   S-adenosyl-L-methionine + a [release factor]-L-glutamine → a [release factor]-N5-methyl-L-glutamine + S-adenosyl-L-homocysteine + H+  (cytosol)
   Genes: bin_019_contig20_41564_42415_-

739. E. coli exonuclease V
   a double stranded DNA + H2O → a 5'-phosphooligonucleotide  (cytosol)
   Genes: (bin_019_contig8_54992_58597_-) or (bin_019_contig8_58640_59557_-) or (bin_019_contig8_59503_60099_-) or (bin_019_contig8_60150_61061_-) or (bin_019_contig8_53152_54999_-) or (bin_019_contig8_61081_62007_-)

740. Quorum-quenching N-acyl-homoserine lactonase
   AAI-1 + H2O → H+ + N-(3-oxooctanoyl)-L-homoserine  (cytosol)
   Genes: bin_019_contig15_690666_691214_-

741. L-Arginine-ABC transport
   ATP [cytosol] + L-arginine [extracellular] + H2O [cytosol] → ADP [cytosol] + phosphate [cytosol] + L-arginine [cytosol] + H+ [cytosol]
   Genes: (bin_019_contig1_46075_46854_+) or (bin_019_contig18_129441_130166_-) or (bin_019_contig20_31122_31901_+) or (bin_019_contig25_77451_78188_+) or (bin_019_contig26_135724_136113_-) or (bin_019_contig3_31733_32482_-) or (bin_019_contig31_407280_408788_-) or (bin_019_contig15_788859_789374_-) or (bin_019_contig16_39162_39908_+) or (bin_019_contig31_146399_146695_+) or (bin_019_contig16_45391_46152_+) or (bin_019_contig28_40251_40418_+) or (bin_019_contig28_68095_68361_-) or (bin_019_contig15_788599_788796_-) or (bin_019_contig28_68600_68815_-) or (bin_019_contig28_68376_68543_-) or (bin_019_contig26_146336_147088_+) or (bin_019_contig16_39905_40681_+) or (bin_019_contig15_754089_754883_-) or (bin_019_contig26_136017_136535_-) or (bin_019_contig15_776782_777546_-) or (bin_019_contig31_303270_304010_+) or (bin_019_contig31_30211_30480_-) or (bin_019_contig7_40519_41331_+) or (bin_019_contig31_377045_377782_+) or (bin_019_contig15_716564_717325_+) or (bin_019_contig31_22497_23228_-) or (bin_019_contig31_306192_306929_-) or (bin_019_contig31_30572_31003_-) or (bin_019_contig21_123608_124381_+)

742. L-Glutamine-ABC transport
   ATP [cytosol] + L-glutamine [extracellular] + H2O [cytosol] → ADP [cytosol] + phosphate [cytosol] + L-glutamine [cytosol] + H+ [cytosol]
   Genes: (bin_019_contig1_46075_46854_+) or (bin_019_contig20_31122_31901_+) or (bin_019_contig18_129441_130166_-) or (bin_019_contig25_77451_78188_+) or (bin_019_contig26_135724_136113_-) or (bin_019_contig3_31733_32482_-) or (bin_019_contig31_407280_408788_-) or (bin_019_contig15_788859_789374_-) or (bin_019_contig16_39162_39908_+) or (bin_019_contig31_146399_146695_+) or (bin_019_contig16_45391_46152_+) or (bin_019_contig28_40251_40418_+) or (bin_019_contig28_68095_68361_-) or (bin_019_contig15_788599_788796_-) or (bin_019_contig28_68600_68815_-) or (bin_019_contig28_68376_68543_-) or (bin_019_contig26_146336_147088_+) or (bin_019_contig16_39905_40681_+) or (bin_019_contig15_754089_754883_-) or (bin_019_contig26_136017_136535_-) or (bin_019_contig15_776782_777546_-) or (bin_019_contig31_303270_304010_+) or (bin_019_contig31_30211_30480_-) or (bin_019_contig7_40519_41331_+) or (bin_019_contig31_377045_377782_+) or (bin_019_contig15_716564_717325_+) or (bin_019_contig31_22497_23228_-) or (bin_019_contig31_306192_306929_-) or (bin_019_contig31_30572_31003_-) or (bin_019_contig21_123608_124381_+)

743. RXN-22710
   2 L-glutamine + 2 H2O → 2 L-glutamate + 2 ammonia + 2 H+  (cytosol)

744. 6.3.5.7-RXN
   L-glutamine + an L-glutamyl-[tRNAGln] + ATP + H2O → L-glutamate + an L-glutaminyl-[tRNAGln] + phosphate + ADP + H+  (cytosol)
   Genes: (bin_019_contig28_35406_36266_-) or (bin_019_contig31_270128_271324_-) or (bin_019_contig20_303285_303866_-) or (bin_019_contig20_302653_303132_-) or (bin_019_contig15_216582_217778_-)

745. Asn-tRNAAsn:L-glutamine amido-ligase (ADP-forming)
   L-glutamine + an L-aspartyl-[tRNAAsn] + ATP + H2O → L-glutamate + an L-asparaginyl-[tRNAAsn] + phosphate + ADP + H+  (cytosol)
   Genes: (bin_019_contig28_35406_36266_-) or (bin_019_contig31_270128_271324_-) or (bin_019_contig20_303285_303866_-) or (bin_019_contig20_302653_303132_-) or (bin_019_contig15_216582_217778_-)

746. L-asparaginyl-tRNAasn hydrolase
   an L-asparaginyl-[tRNAAsn] + H2O → L-asparagine + tRNAAsn + H+  (cytosol)
   Genes: (bin_019_contig20_49380_49967_+) or (bin_019_contig6_7733_8152_-)

747. amino-acid racemase
   L-glutamine ⇌ D-glutamine  (cytosol)
   Genes: (bin_019_contig25_219758_220582_+) or (bin_019_contig31_364342_364791_-)